BF_RA (itsamit/BovineGut): Biosynthesis of siderophore group nonribosomal peptides
Organism: an organism or community that the file does not name
3 reactions and 4 genes.
The model file names no subsystems; reactions are grouped by the subsystem or pathway that their identifiers have in BiGG, VMH, KEGG or MetaCyc, so a group may be only a fragment of its pathway.

1. Isochorismate pyruvate-hydrolase (rxn02177_c0ra), EC 3.3.2.1
   Isochorismate + H2O -> Pyruvate + 2,3-Dihydroxy-2,3-dihydrobenzoate  (c0ra)
   Genes: fig|6666666.1104744.peg.2968 or fig|6666666.1104744.peg.982

2. Isochorismate pyruvate-hydrolase (rxn02177_c0bf), EC 3.3.2.1
   Isochorismate + H2O -> Pyruvate + 2,3-Dihydroxy-2,3-dihydrobenzoate  (c0bf)
   Genes: fig|6666666.1032887.peg.2745

3. isochorismate pyruvate lyase salicylate forming (rxn04454_c0bf), EC 4.2.99.21
   Isochorismate -> Pyruvate + SALC  (c0bf)
   Genes: fig|6666666.1032887.peg.1271